Oxidative Phosphorylation in an organism or community that the file does not name
Subsystem of ModelinRefCondition_mgdg181_c (bgoli/cbmpy-dev), a genome-scale metabolic model of an organism or community that the file does not name. It holds 16 reactions.
The model file names no subsystems; reactions are grouped by the subsystem or pathway that their identifiers have in BiGG, VMH, KEGG or MetaCyc, so a group may be only a fragment of its pathway.

reaction | equation | compartment | EC | gene rule | PMID
ATP synthase (four protons for one ATP) (periplasm) | 3 ADP [cytosol] + 3 Phosphate [cytosol] + 14 H+ [periplasm] -> 3 ATP [cytosol] + 11 H+ [cytosol] + 3 H2O [cytosol] | several | 3.6.3.14 | - | -
NAD(P)H dehydrogenase (plastoquinone-8 & 3 protons) (tilacoide) | 4 H+ [cytosol] + Nicotinamide adenine dinucleotide phosphate - reduced [cytosol] + Plastoquinone [thylakoid lumen] -> Nicotinamide adenine dinucleotide phosphate [cytosol] + 3 H+ [thylakoid lumen] + Plastoquinol [thylakoid lumen] | several | - | - | -
NAD transhydrogenase | Nicotinamide adenine dinucleotide + Nicotinamide adenine dinucleotide phosphate - reduced -> Nicotinamide adenine dinucleotide - reduced + Nicotinamide adenine dinucleotide phosphate | cytosol | 1.6.1.1, 1.6.1.2, 1.6.1.3 | - | -
thioredoxin reductase (NADPH) | H+ + Nicotinamide adenine dinucleotide phosphate - reduced + Oxidized thioredoxin -> Nicotinamide adenine dinucleotide phosphate + Reduced thioredoxin | cytosol | 1.6.4.5, 1.8.1.9 | - | -
NAD(P)H dehydrogenase (plastoquinone-8 & 3 protons) (tilacoide) | 4 H+ [cytosol] + Nicotinamide adenine dinucleotide - reduced [cytosol] + Plastoquinone [thylakoid lumen] -> Nicotinamide adenine dinucleotide [cytosol] + 3 H+ [thylakoid lumen] + Plastoquinol [thylakoid lumen] | several | - | - | -
Succinate dehyrdogenase | Ubiquinone-8 [cytosol] + FADH2 [extracellular space] <-> Ubiquinol-8 [cytosol] + Flavin adenine dinucleotide oxidized [cytosol] | several | - | - | -
ATP synthetase(u) | 3 ADP [cytosol] + 3 Phosphate [cytosol] + 14 H+ [thylakoid lumen] -> 3 ATP [cytosol] + 11 H+ [cytosol] + 3 H2O [cytosol] | several | - | - | -
NADH dehydrogenase 2 (plastoquinone-8) (tilacoide) | H+ [cytosol] + Nicotinamide adenine dinucleotide - reduced [cytosol] + Plastoquinone [thylakoid lumen] -> Nicotinamide adenine dinucleotide [cytosol] + Plastoquinol [thylakoid lumen] | several | - | - | -
NADH dehydrogenase (ubiquinone-8 ) | H+ + Nicotinamide adenine dinucleotide - reduced + Ubiquinone-8 -> Nicotinamide adenine dinucleotide + Ubiquinol-8 | cytosol | - | - | -
NAD(P)H dehydrogenase (plastoquinone-8 & 3 protons) (periplasm) | 4 H+ [cytosol] + Nicotinamide adenine dinucleotide phosphate - reduced [cytosol] + Plastoquinone [periplasm] -> Nicotinamide adenine dinucleotide phosphate [cytosol] + 3 H+ [periplasm] + Plastoquinol [periplasm] | several | - | - | -
cytochrome b6/f complex periplasm | 2 H+ [cytosol] + Plastoquinol [periplasm] + 2 Ferricytochrome c6 [periplasm] -> 4 H+ [periplasm] + Plastoquinone [periplasm] + 2 Ferrocytochrome c6 [periplasm] | several | - | - | -
cytochrome c oxidase, synechocystis (2 protons) | 4 H+ [cytosol] + 2 Ferrocytochrome c6 [periplasm] + 0.5 O2 [periplasm] -> 2 H+ [periplasm] + 2 Ferricytochrome c6 [periplasm] + H2O [periplasm] | several | - | - | -
NAD(P)H dehydrogenase (plastoquinone-8 & 3 protons) (periplasm) | 4 H+ [cytosol] + Nicotinamide adenine dinucleotide - reduced [cytosol] + Plastoquinone [periplasm] -> Nicotinamide adenine dinucleotide [cytosol] + 3 H+ [periplasm] + Plastoquinol [periplasm] | several | - | - | -
cytochrome oxidase bd (plastocianine-8_ 2 protons) (periplasm) | Plastoquinol + 0.5 O2 -> Plastoquinone + H2O | periplasm | - | - | -
cytochrome b6/f complex periplasm | 2 H+ [cytosol] + 2 Plastocyanin(Cu2+) [periplasm] + Plastoquinol [periplasm] -> 4 H+ [periplasm] + 2 Plastocyanin(Cu+) [periplasm] + Plastoquinone [periplasm] | several | - | - | -
cytochrome c oxidase, synechocystis (2 protons periplasm) | 4 H+ [cytosol] + 2 Plastocyanin(Cu+) [periplasm] + 0.5 O2 [periplasm] -> 2 H+ [periplasm] + 2 Plastocyanin(Cu2+) [periplasm] + H2O [periplasm] | several | - | - | -